ThominisUnknown (maureencarey/paradigm): Fatty Acid Degradation
Organism: an organism or community that the file does not name
9 reactions and 3 genes.
The model file names no subsystems; reactions are grouped by the subsystem or pathway that their identifiers have in BiGG, VMH, KEGG or MetaCyc, so a group may be only a fragment of its pathway.

reaction | equation | compartment | EC | gene rule | PMID
FACOAL140: Fatty acid  CoA ligase  tetradecanoate | ATP + Coenzyme A + Tetradecanoate (n-C14:0) → AMP + Diphosphate + Tetradecanoyl-CoA (n-C14:0CoA) | cytoplasm | - | THOM_0708-t26_1-p1 or THOM_2271-t26_1-p1 | -
FAO161p_oddc: Fatty acid oxidation | 7 Coenzyme A + 7 H2O + Hexadecenoyl-CoA (n-C16:1CoA) + 7 Nicotinamide adenine dinucleotide + 6 O2 → 8 Acetyl-CoA + 6 Hydrogen peroxide + 7 H+ + 7 Nicotinamide adenine dinucleotide - reduced | cytoplasm | - | THOM_1224-t26_1-p1 | -
FAO181p_oddc: Fatty acid oxidation | 8 Coenzyme A + 8 H2O + 8 Nicotinamide adenine dinucleotide + 7 O2 + Octadecenoyl-CoA (n-C18:1CoA) → 9 Acetyl-CoA + 7 Hydrogen peroxide + 8 H+ + 8 Nicotinamide adenine dinucleotide - reduced | cytoplasm | - | THOM_1224-t26_1-p1 | -
FAO240pc: Fatty acid oxidation  tetradecansoyl CoA   peroxisomal | 3 Coenzyme A + 3 H2O + 3 Nicotinamide adenine dinucleotide + 3 O2 + Tetracosanoyl CoA n C240CoA → 3 Acetyl-CoA + 3 Hydrogen peroxide + 3 H+ + 3 Nicotinamide adenine dinucleotide - reduced + Stearoyl-CoA (n-C18:0CoA) | cytoplasm | - | THOM_1224-t26_1-p1 | -
ECOAH11pc: 3 hydroxyacyl CoA dehydratase  3 hydroxyhexacosyl CoA   peroxisomal | H2O + Trans Hexacos 2 enoyl CoA → S 3 Hydroxyhexacosyl CoA | cytoplasm | 4.2.1.17 | THOM_1224-t26_1-p1 | -
HACD10pc: 3 hydroxyacyl CoA dehydrogenase  3 oxohexacosyl CoA   peroxisomal | S 3 Hydroxyhexacosyl CoA + Nicotinamide adenine dinucleotide → 3 Oxohexacosyl CoA + H+ + Nicotinamide adenine dinucleotide - reduced | cytoplasm | 1.1.1.35 | THOM_1224-t26_1-p1 | -
FAO80pc: Fatty acid oxidation  octanoyl CoA   peroxisomal | 3 Coenzyme A + 3 H2O + 3 Nicotinamide adenine dinucleotide + 3 O2 + Octanoyl-CoA (n-C8:0CoA) → 4 Acetyl-CoA + 3 Hydrogen peroxide + 3 H+ + 3 Nicotinamide adenine dinucleotide - reduced | cytoplasm | - | THOM_1224-t26_1-p1 | -
FAO141p_oddc: Fatty acid oxidation | 6 Coenzyme A + 6 H2O + 6 Nicotinamide adenine dinucleotide + 5 O2 + Tetradecenoyl-CoA (n-C14:1CoA) → 7 Acetyl-CoA + 5 Hydrogen peroxide + 6 H+ + 6 Nicotinamide adenine dinucleotide - reduced | cytoplasm | - | THOM_1224-t26_1-p1 | -
FAO182p_oddoddc: Fatty acid oxidation | 8 Coenzyme A + 8 H2O + 8 Nicotinamide adenine dinucleotide + 6 O2 + Octadecynoyl CoA n C182CoA → 9 Acetyl-CoA + 6 Hydrogen peroxide + 8 H+ + 8 Nicotinamide adenine dinucleotide - reduced | cytoplasm | - | THOM_1224-t26_1-p1 | -